A KEGG organism pathway
Organism: Listeria monocytogenes M7 (serotype 4a) (Prokaryotes > Bacteria > Bacilli > Listeria)
Derived from the reference map by orthology, which does not show that the pathway is active here.

## Reaction sequence 1 (genes listed for only part of it)
(1) L-Aspartate => 4-Phospho-L-aspartate. ATP + L-Aspartate <=> ADP + 4-Phospho-L-aspartate (R00480, EC 2.7.2.4). Catalysed by aspartate kinase: lysC (LMM7_1523), thrA-1 (LMM7_1238), thrA-2 (LMM7_2418).
(2) 4-Phospho-L-aspartate => L-Aspartate 4-semialdehyde. L-Aspartate 4-semialdehyde + Orthophosphate + NADP+ <=> 4-Phospho-L-aspartate + NADPH + H+ (R02291, EC 1.2.1.11). Catalysed by aspartate-semialdehyde dehydrogenase: asd (LMM7_1524).
(3) L-Aspartate 4-semialdehyde <=> L-Homoserine. L-Homoserine + NAD+ <=> L-Aspartate 4-semialdehyde + NADH + H+ (R01773, EC 1.1.1.3). Catalysed by homoserine dehydrogenase: LMM7_2590. Alternatively: L-Homoserine + NADP+ <=> L-Aspartate 4-semialdehyde + NADPH + H+ (R01775, EC 1.1.1.3). Catalysed by homoserine dehydrogenase: LMM7_2590.
(4) L-Homoserine <=> O-Succinyl-L-homoserine. Succinyl-CoA + L-Homoserine <=> CoA + O-Succinyl-L-homoserine (R01777, EC 2.3.1.46). Catalysed by homoserine O-acetyltransferase/O-succinyltransferase: metX (LMM7_0625).
(5) O-Succinyl-L-homoserine => L-Cystathionine. O-Succinyl-L-homoserine + L-Cysteine <=> L-Cystathionine + Succinate (R03260, EC 2.5.1.48). Catalysed by cystathionine gamma-synthase: metB (LMM7_1769).
(6) From the product of step 3: L-Homoserine => O-Phospho-L-homoserine. ATP + L-Homoserine <=> ADP + O-Phospho-L-homoserine (R01771, EC 2.7.1.39). Catalysed by homoserine kinase: thrB (LMM7_2588).
(7) O-Phospho-L-homoserine => L-Cystathionine. Reaction R13363. No gene is listed for this step.
(8) L-Cystathionine => L-Homocysteine. L-Cystathionine + H2O <=> L-Homocysteine + Ammonia + Pyruvate (R01286, EC 4.4.1.13). Catalysed by cysteine-S-conjugate beta-lyase: metC (LMM7_1768); cysteine-S-conjugate beta-lyase: malY (LMM7_2414).
(9) L-Homocysteine => L-Methionine. 5-Methyltetrahydrofolate + L-Homocysteine <=> Tetrahydrofolate + L-Methionine (R00946, EC 2.1.1.13). Catalysed by methionine synthase / methylenetetrahydrofolate reductase (NADH): mmuM (LMM7_1767). Alternatively: 5-Methyltetrahydropteroyltri-L-glutamate + L-Homocysteine <=> Tetrahydropteroyltri-L-glutamate + L-Methionine (R04405, EC 2.1.1.14). Catalysed by 5-methyltetrahydropteroyltriglutamate--homocysteine methyltransferase: metE (LMM7_1770).

## Reaction sequence 2
(1) L-Serine <=> O-Acetyl-L-serine. L-Serine + Acetyl-CoA <=> O-Acetyl-L-serine + CoA (R00586, EC 2.3.1.30). Catalysed by serine O-acetyltransferase: cysE (LMM7_0261).
(2) O-Acetyl-L-serine + Hydrogen sulfide => L-Cysteine. O-Acetyl-L-serine + Hydrogen sulfide <=> L-Cysteine + Acetate (R00897, EC 2.5.1.47). Catalysed by cysteine synthase: cysK (LMM7_0244).

## Reaction sequence 3 (genes listed for only part of it)
(1) L-Methionine => S-Adenosyl-L-methionine. Orthophosphate + Diphosphate + S-Adenosyl-L-methionine <=> ATP + L-Methionine + H2O (R00177, EC 2.5.1.6). Catalysed by S-adenosylmethionine synthetase: metK (LMM7_1754).
(2) S-Adenosyl-L-methionine => S-Adenosyl-L-homocysteine. Reaction R10404. No gene is listed for this step.
(3) S-Adenosyl-L-homocysteine => S-Ribosyl-L-homocysteine. S-Adenosyl-L-homocysteine + H2O <=> S-Ribosyl-L-homocysteine + Adenine (R00194, EC 3.2.2.9). Catalysed by adenosylhomocysteine nucleosidase: mtn (LMM7_1579).
(4) S-Ribosyl-L-homocysteine => L-Homocysteine. S-Ribosyl-L-homocysteine <=> (S)-4,5-Dihydroxypentane-2,3-dione + L-Homocysteine (R01291, EC 4.4.1.21). Catalysed by S-ribosylhomocysteine lyase: luxS (LMM7_1369).
(5) L-Homocysteine => L-Cystathionine. Reaction R10305. No gene is listed for this step.
(6) L-Cystathionine <=> L-Cysteine. Reaction R01001. No gene is listed for this step.

## Further reactions
* 5'-Methylthioadenosine => 5-Methylthio-D-ribose. 5'-Methylthioadenosine + H2O <=> Adenine + 5-Methylthio-D-ribose (R01401, EC 3.2.2.9). Catalysed by adenosylhomocysteine nucleosidase: mtn.
* 4-Methylthio-2-oxobutanoic acid <=> L-Methionine. L-Glutamine + 4-Methylthio-2-oxobutanoic acid <=> 2-Oxoglutaramate + L-Methionine (R12507, EC 2.6.1.117). Catalysed by L-glutamine---4-(methylsulfanyl)-2-oxobutanoate aminotransferase: LMM7_0319.
* S-Adenosyl-L-methionine => S-Adenosyl-L-homocysteine. S-Adenosyl-L-methionine + DNA cytosine <=> S-Adenosyl-L-homocysteine + 5-Methylcytosine in DNA (R04858, EC 2.1.1.37). Catalysed by DNA (cytosine-5)-methyltransferase 1: LMM7_0343, LMM7_1254, LMM7_2688.
* Methanethiol => L-Methionine. O-Acetyl-L-homoserine + Methanethiol <=> L-Methionine + Acetate (R00651, EC 2.5.1.49). Catalysed by O-acetylhomoserine (thiol)-lyase: metY (LMM7_0626).
* L-Homoserine => O-Acetyl-L-homoserine. Acetyl-CoA + L-Homoserine <=> CoA + O-Acetyl-L-homoserine (R01776, EC 2.3.1.31). Catalysed by homoserine O-acetyltransferase/O-succinyltransferase: metX.
* O-Acetyl-L-homoserine => L-Homocysteine. O-Acetyl-L-homoserine + Hydrogen sulfide <=> L-Homocysteine + Acetate (R01287, EC 2.5.1.49). Catalysed by O-acetylhomoserine (thiol)-lyase: metY.
* O-Acetyl-L-homoserine => L-Homocysteine. O-Acetyl-L-homoserine + Thiosulfate + Thioredoxin + H+ <=> L-Homocysteine + Sulfite + Thioredoxin disulfide + Acetate (R02026). Catalysed by cystathionine gamma-synthase: metB; O-acetylhomoserine (thiol)-lyase: metY.
* O-Acetyl-L-homoserine => L-Cystathionine. O-Acetyl-L-homoserine + L-Cysteine <=> L-Cystathionine + Acetate (R03217, EC 2.5.1.48). Catalysed by cystathionine gamma-synthase: metB.
* O-Succinyl-L-homoserine => 2-Oxobutanoate. O-Succinyl-L-homoserine + H2O <=> 2-Oxobutanoate + Succinate + Ammonia (R00999, EC 2.5.1.48). Catalysed by cystathionine gamma-synthase: metB.
* 2-Oxobutanoate <=> (S)-2-Aminobutanoate. (S)-2-Aminobutanoate + 2-Oxoglutarate <=> 2-Oxobutanoate + L-Glutamate (R10991, EC 2.6.1.42). Catalysed by branched-chain amino acid aminotransferase: ilvE (LMM7_1015).
* (S)-2-Aminobutanoate => gamma-L-Glutamyl-L-2-aminobutyrate. ATP + L-Glutamate + (S)-2-Aminobutanoate <=> ADP + Orthophosphate + gamma-L-Glutamyl-L-2-aminobutyrate (R10993, EC 6.3.2.2). Catalysed by glutamate---cysteine ligase: gshA (LMM7_2889).
* O-Succinyl-L-homoserine => L-Homocysteine. O-Succinyl-L-homoserine + Hydrogen sulfide <=> L-Homocysteine + Succinate (R01288, EC 2.5.1.48). Catalysed by cystathionine gamma-synthase: metB.
* L-Cysteine <=> Pyruvate. L-Cysteine + H2O <=> Hydrogen sulfide + Pyruvate + Ammonia (R00782, EC 4.4.1.13). Catalysed by cysteine-S-conjugate beta-lyase: metC; cysteine-S-conjugate beta-lyase: malY.
* 3-Sulfino-L-alanine => 3-Sulfinylpyruvate. 3-Sulfino-L-alanine + 2-Oxoglutarate <=> 3-Sulfinylpyruvate + L-Glutamate (R02619, EC 2.6.1.1). Catalysed by aspartate aminotransferase: aspB (LMM7_1990).
* Mercaptopyruvate => 3-Mercaptolactate. 3-Mercaptolactate + NAD+ <=> Mercaptopyruvate + NADH + H+ (R03104, EC 1.1.1.27). Catalysed by L-lactate dehydrogenase: LMM7_1620, ldh (LMM7_0231), LMM7_1756.
* L-Cysteine <=> Mercaptopyruvate. L-Cysteine + 2-Oxoglutarate <=> Mercaptopyruvate + Glutamate (R00896, EC 2.6.1.1). Catalysed by aspartate aminotransferase: aspB.
* L-Cysteate <=> 3-Sulfopyruvate. L-Cysteate + 2-Oxoglutarate <=> 3-Sulfopyruvate + L-Glutamate (R02433, EC 2.6.1.1). Catalysed by aspartate aminotransferase: aspB.
* L-Cystine => Thiocysteine. L-Cystine + H2O <=> Pyruvate + Ammonia + Thiocysteine (R02408, EC 4.4.1.13). Catalysed by cysteine-S-conjugate beta-lyase: metC; cysteine-S-conjugate beta-lyase: malY.
* L-Serine => Dehydroalanine. L-Serine <=> Dehydroalanine + H2O (R00590, EC 4.3.1.17). Catalysed by L-serine dehydratase: tdcG (LMM7_1905), sdaB (LMM7_1906).
* O-Phospho-L-serine <=> 3-Phosphonooxypyruvate. O-Phospho-L-serine + 2-Oxoglutarate <=> 3-Phosphonooxypyruvate + L-Glutamate (R04173, EC 2.6.1.52). Catalysed by phosphoserine aminotransferase: serC (LMM7_2946).
* 3-Phosphonooxypyruvate <=> 3-Phospho-D-glycerate. 3-Phospho-D-glycerate + NAD+ <=> 3-Phosphonooxypyruvate + NADH + H+ (R01513, EC 1.1.1.95). Catalysed by D-3-phosphoglycerate dehydrogenase / 2-oxoglutarate reductase: serA (LMM7_2945).
* O-Phospho-L-serine => L-Cysteine. O-Phospho-L-serine + Hydrogen sulfide <=> L-Cysteine + Orthophosphate (R07274, EC 2.5.1.47). Catalysed by cysteine synthase: cysK.
* L-Methionine S-oxide => L-Methionine. L-Methionine + Thioredoxin disulfide + H2O <=> L-Methionine S-oxide + Thioredoxin (R02025, EC 1.8.4.14). Catalysed by L-methionine (R)-S-oxide reductase: LMM7_1688.

Name of this pathway: Cysteine and methionine metabolism - Listeria monocytogenes M7 (serotype 4a)
KEGG pathway lmq00270
Class: Metabolism > Amino acid metabolism

## Modules complete in this genome
* Cysteine biosynthesis, serine => cysteine (M00021)
* Methionine biosynthesis, aspartate => homoserine => methionine (M00017)
